Xylene degradation in Listeria monocytogenes SLCC2479
Subsystem of Path2Models BMID000000142159, a genome-scale metabolic model of Listeria monocytogenes SLCC2479. It holds 3 reactions and 3 genes.
The model assigns no subsystems; reactions are grouped by the KEGG pathway of their KEGG reaction, so a group may be only a fragment of its pathway. Arrows are two-way because the pipeline did not curate directions.

1. acetaldehyde:NAD+ oxidoreductase (CoA-acetylating), EC 1.2.1.10
   H(+) + NADH(2-) + acetyl-CoA(4-) <-> CoA + acetaldehyde + NAD(+)  (intracellular)
   Genes: LMOSLCC2479_1697

2. propanal:NAD+ oxidoreductase (CoA-acylating), EC 1.2.1.10, 1.2.1.27
   H(+) + NADH(2-) + propionyl-CoA(4-) <-> CoA + NAD(+) + propanal  (intracellular)
   Genes: LMOSLCC2479_1161

3. 2-Hydroxy-5-methyl-cis,cis-muconate 2-Oxo-5-methyl-cis-muconate isomerase, EC 5.3.2.-
   2-Hydroxy-5-methyl-cis,cis-muconate <-> 5-methyl-2-oxo-3-hexene-1,6-dioate  (intracellular)
   Genes: LMOSLCC2479_2627